KBase model GCF_000006985.1: genome-scale metabolic model of Chlorobaculum tepidum TLS

The model has 963 reactions, 943 metabolites and 554 genes. Metabolites by compartment: cytosol 883, extracellular space 60.
The model file names no subsystems; reactions are grouped by the subsystem or pathway that their identifiers have in BiGG, VMH, KEGG or MetaCyc, so a group may be only a fragment of its pathway.

Subsystems (reactions, genes):
- Reactions with no subsystem: 193, 156
- Glycerophospholipid metabolism: 96, 12
- Exchange and demand reactions: 63, 0
- Porphyrin and chlorophyll metabolism: 43, 37
- Purine metabolism: 42, 23
- Transport: 40, 28
- Fatty acid biosynthesis: 30, 12
- Pyrimidine metabolism: 27, 21
- Phenylalanine, tyrosine and tryptophan biosynthesis: 18, 16
- Lipopolysaccharide biosynthesis: 18, 12
- Folate biosynthesis: 16, 9
- Arginine and proline metabolism: 16, 11
- Glycine, serine and threonine metabolism: 16, 16
- Glycolysis / Gluconeogenesis: 16, 17
- Ubiquinone and other terpenoid-quinone biosynthesis: 15, 10
- Terpenoid backbone biosynthesis: 14, 8
- Transport, Inner Membrane: 14, 13
- Cysteine and methionine metabolism: 13, 14
- Alanine, aspartate and glutamate metabolism: 13, 15
- Pantothenate and CoA biosynthesis: 11, 8
- Histidine metabolism: 11, 10
- Amino sugar and nucleotide sugar metabolism: 11, 10
- Pentose phosphate pathway: 11, 12
- Nicotinate and nicotinamide metabolism: 10, 8
- Lipopolysaccharide Biosynthesis / Recycling: 10, 0
- Oxidative Phosphorylation: 9, 14
- Citrate cycle (TCA cycle): 9, 8
- Riboflavin metabolism: 9, 5
- One carbon pool by folate: 8, 5
- Valine, leucine and isoleucine biosynthesis: 8, 6
- Lysine biosynthesis: 8, 5
- Inorganic Ion Transport and Metabolism: 7, 11
- Cofactor and Prosthetic Group Biosynthesis: 6, 7
- Streptomycin biosynthesis: 6, 9
- Peptidoglycan biosynthesis: 5, 3
- Vitamin B6 metabolism: 5, 4
- Thiamine metabolism: 5, 4
- Propanoate metabolism: 5, 3
- Methane metabolism: 4, 7
- Starch and sucrose metabolism: 4, 3
- Valine, leucine and isoleucine degradation: 4, 2
- Carotenoid biosynthesis: 3, 1
- Carbon fixation in photosynthetic organisms: 3, 5
- Pyruvate metabolism: 3, 3
- Glyoxylate and dicarboxylate metabolism: 3, 3
- Fructose and mannose metabolism: 3, 4
- D-Glutamine and D-glutamate metabolism: 3, 3
- Biotin metabolism: 3, 3
- Glycerolipid metabolism: 3, 3
- beta-Alanine metabolism: 3, 3
- Phenylalanine metabolism: 2, 2
- Taurine and hypotaurine metabolism: 2, 2
- Inositol phosphate metabolism: 2, 1
- Galactose metabolism: 2, 3
- superpathway of chorismate metabolism: 2, 1
- Citric Acid Cycle: 2, 4
- Lipid A-core biosynthesis (E. coli K-12): 2, 1
- Glutathione metabolism: 2, 4
- adenosylcobalamin biosynthesis II (aerobic): 2, 2
- D-Alanine metabolism: 2, 1
- aerobic respiration I (cytochrome c): 2, 5
- Nitrogen metabolism: 2, 3
- Transport, extracellular: 2, 1
- long-chain fatty acid activation: 2, 2
- Fatty Acid Degradation: 2, 0
- Biosynthesis of siderophore group nonribosomal peptides: 1, 1
- superpathway of (Kdo)2-lipid A biosynthesis: 1, 1
- (aminomethyl)phosphonate degradation: 1, 1
- Cysteine Metabolism: 1, 1
- Transport, Vacuolar: 1, 0
- Purine and Pyrimidine Biosynthesis: 1, 2
- Sulfur metabolism: 1, 2
- superpathway of phospholipid biosynthesis I (bacteria): 1, 2
- Aminobenzoate degradation: 1, 1
- Lipoic acid metabolism: 1, 1
- superoxide radicals degradation: 1, 1
- Lysine degradation: 1, 0
- Oxidoreduction of electron transfer metabolites: 1, 12
- rubber biosynthesis: 1, 1
- heterolactic fermentation: 1, 1
- ATP biosynthesis: 1, 5
- Butanoate metabolism: 1, 2
- trehalose degradation III: 1, 1
- Central Metabolism: 1, 2
- Carbon fixation pathways in prokaryotes: 1, 4
- Styrene degradation: 1, 1
- Nucleotide Metabolism: 1, 1
- superpathway of histidine, purine, and pyrimidine biosynthesis: 1, 2
- Transport, Outer Membrane Porin: 1, 1
- Tryptophan metabolism: 1, 1
- sedoheptulose bisphosphate bypass: 1, 2
- superpathway of purine nucleotides de novo biosynthesis II: 1, 1
- Benzoate degradation: 1, 1
- pentose phosphate pathway (oxidative branch) I: 1, 1
- Fatty acid activation: 1, 2
- L-lysine biosynthesis I: 1, 0
- Threonine and Lysine Metabolism: 1, 0
- L-isoleucine degradation I: 1, 0
- Valine, leucine, and isoleucine metabolism: 1, 0
- Teichoic acid biosynthesis: 1, 0
- L-leucine degradation I: 1, 0
- trehalose biosynthesis I: 1, 0

Biomass reaction GramNegativeBiomass auto biomass: 35.5403 H2O + 40.1102 ATP + 0.00309647 NAD + 0.00309647 NADP + 0.00309647 CoA + 0.00309647 FAD + 0.00309647 Pyridoxal phosphate + 0.00309647 S-Adenosyl-L-methionine + 0.219088 L-Glutamate + 0.00309647 Heme + 0.00309647 Mn2+ + 0.50987 Glycine + 0.00309647 Zn2+ + 0.427934 L-Alanine + 0.135407 GTP + 0.285438 L-Lysine + 0.200831 L-Aspartate + 0.00309647 GSH + 0.00309647 Sulfate + 0.246697 L-Arginine + 0.0841036 CTP + 0.219088 L-Glutamine + 0.179456 L-Serine + 0.00309647 TPP + 0.00309647 Cu2+ + 0.127801 L-Methionine + 0.0908319 UTP + 0.00309647 Ca2+ + 0.0472019 L-Tryptophan + 0.154519 L-Phenylalanine + 0.120677 L-Tyrosine + 0.0761465 L-Cysteine + 0.00309647 Tetrahydrofolate + 0.00309647 Cl- + 0.375389 L-Leucine + 0.013937 dATP + 0.00309647 Putrescine + 0.0792636 L-Histidine + 0.184355 L-Proline + 0.200831 L-Asparagine + 0.00309647 Co2+ + 0.352233 L-Valine + 0.211073 L-Threonine + 0.00309647 Calomide + 0.00309647 10-Formyltetrahydrofolate + 0.00309647 K+ + 0.00309647 Riboflavin + 0.0181021 dGTP + 0.00309647 Mg + 0.00309647 Spermidine + 0.241799 L-Isoleucine + 0.00309647 5-Methyltetrahydrofolate + 0.0181021 dCTP + 0.013937 TTP + 0.00309647 Siroheme + 0.0250106 Bactoprenyl diphosphate + 0.00309647 Fe2+ + 0.00309647 fe3 + 0.00309647 ACP + 0.00309647 2-Demethylmenaquinone 8 + 0.0250106 core oligosaccharide lipid A + 0.00309647 Menaquinone 8 + 0.010648 phosphatidylethanolamine dioctadecanoyl + 0.010648 Phosphatidylglycerol dioctadecanoyl + 0.00309647 Ubiquinone-8 + 0.0250106 Peptidoglycan polymer (n subunits) + 0.010648 Diisoheptadecanoylphosphatidylethanolamine + 0.010648 Dianteisoheptadecanoylphosphatidylethanolamine + 0.010648 Diisoheptadecanoylphosphatidylglycerol + 0.010648 Dianteisoheptadecanoylphosphatidylglycerol + 0.010648 Stearoylcardiolipin (B. subtilis) + 0.010648 Isoheptadecanoylcardiolipin (B. subtilis) + 0.010648 Anteisoheptadecanoylcardiolipin (B. subtilis) + Protein biosynthesis + DNA replication + RNA transcription => 40 ADP + 39.9969 Phosphate + 0.484596 PPi + 40 H+ + 0.00309647 Dimethylbenzimidazole + 0.00309647 Cobinamide + Biomass + 0.00309647 apo-ACP + 0.0250106 Peptidoglycan polymer (n-1 subunits)